NAD salvage pathway II (PNC IV cycle) in an organism or community that the file does not name
Subsystem of GCA_000012845.1 (dienerlab/2026_strain_course), a genome-scale metabolic model of an organism or community that the file does not name. It holds 6 reactions and 4 genes.

reaction | equation | compartment | EC | gene rule | PMID
NAD+ phosphohydrolase | H2O + NAD => 2 H+ + AMP + Nicotinamide ribonucleotide | cytosol | 3.6.1.23, 3.6.1.9 | CP000140_1_171 or CP000140_1_3199 | -
ATP:nicotinamide-nucleotide adenylyltransferase | ATP + Nicotinamide ribonucleotide <=> NAD + PPi | cytosol | 2.7.7.18 | CP000140_1_156 | -
deamido-NAD+:ammonia ligase (AMP-forming) | ATP + NH3 + Deamido-NAD => 2 H+ + NAD + AMP + PPi | cytosol | 6.3.5.1 | CP000140_1_324 | -
Deamido-NAD+:L-glutamine amido-ligase (AMP-forming) | H2O + ATP + L-Glutamine + Deamido-NAD => 2 H+ + NAD + AMP + L-Glutamate + PPi | cytosol | 6.3.5.1 | CP000140_1_324 | -
Deamino-NAD+ nucleotidohydrolase | H2O + Deamido-NAD => 2 H+ + AMP + Nicotinate ribonucleotide | cytosol | 3.6.1.23, 3.6.1.9 | CP000140_1_171 or CP000140_1_3199 | -
ATP:nicotinamide-nucleotide adenylyltransferase | ATP + Nicotinate ribonucleotide <=> PPi + Deamido-NAD | cytosol | 2.7.7.18 | CP000140_1_156 | -

Genes: CP000140_1_171, CP000140_1_3199, CP000140_1_156, CP000140_1_324